# Metabolic pathways - Enterococcus innesii (part 4 of 5)
KEGG pathway eie01100
Organism: Enterococcus innesii (Prokaryotes > Bacteria > Bacilli > Enterococcus)
Genes are placed on KEGG's reference pathway by orthology. The organism may not use every step.

Further reactions
  Guanine <=> GMP. GMP + Diphosphate <=> Guanine + 5-Phospho-alpha-D-ribose 1-diphosphate (R01229, EC 2.4.2.22, 2.4.2.8). Catalysed by hypoxanthine phosphoribosyltransferase: hpt (ENLAB_15140); xanthine phosphoribosyltransferase: xpt (ENLAB_31170).
  Xanthine <=> Xanthosine 5'-phosphate. Xanthosine 5'-phosphate + Diphosphate <=> Xanthine + 5-Phospho-alpha-D-ribose 1-diphosphate (R02142, EC 2.4.2.22, 2.4.2.8). Catalysed by hypoxanthine phosphoribosyltransferase: hpt; xanthine phosphoribosyltransferase: xpt.
  Xanthosine <=> Xanthine. Xanthosine + Orthophosphate <=> Xanthine + alpha-D-Ribose 1-phosphate (R02297, EC 2.4.2.1). Catalysed by purine-nucleoside phosphorylase: ENLAB_20820; purine-nucleoside phosphorylase: deoD.
  Deoxyguanosine <=> Guanine. Deoxyguanosine + Orthophosphate <=> Guanine + 2-Deoxy-D-ribose 1-phosphate (R01969, EC 2.4.2.1). Catalysed by purine-nucleoside phosphorylase: ENLAB_20820; purine-nucleoside phosphorylase: deoD.
  GTP <=> dGTP. GTP + Formate <=> dGTP + CO2 + H2O (R11633, EC 1.1.98.6). Catalysed by ribonucleoside-triphosphate reductase (formate): nrdD (ENLAB_30420).
  Dihydrofolate <=> Folate. Dihydrofolate + NAD+ <=> Folate + NADH + H+ (R02235, EC 1.5.1.3). Catalysed by dihydrofolate reductase: folA_2.
  Folate <=> Tetrahydrofolate. Tetrahydrofolate + 2 NAD+ <=> Folate + 2 NADH + 2 H+ (R00937, EC 1.5.1.3). Catalysed by dihydrofolate reductase: folA_2.
  Folinic acid <=> 5,10-Methenyltetrahydrofolate. ATP + Folinic acid + H+ <=> ADP + Orthophosphate + 5,10-Methenyltetrahydrofolate (R02301, EC 6.3.3.2). Catalysed by 5-formyltetrahydrofolate cyclo-ligase: ENLAB_28370.
  Tetrahydrofolate <=> 10-Formyltetrahydrofolate. L-Methionyl-tRNA + 10-Formyltetrahydrofolate <=> Tetrahydrofolate + N-Formylmethionyl-tRNA (R03940, EC 2.1.2.9). Catalysed by methionyl-tRNA formyltransferase: fmt (ENLAB_17650).
  Tetrahydrofolate <=> 5,10-Methenyltetrahydrofolate. 5'-Phosphoribosylglycinamide + 5,10-Methenyltetrahydrofolate + H2O <=> 5'-Phosphoribosyl-N-formylglycinamide + Tetrahydrofolate (R04326, EC 2.1.2.2). Catalysed by phosphoribosylglycinamide formyltransferase 1: purN.
  Folate <=> Tetrahydrofolate. Tetrahydrofolate + 2 NADP+ <=> Folate + 2 NADPH + 2 H+ (R00940, EC 1.5.1.3). Catalysed by dihydrofolate reductase: folA_2.
  Dihydrofolate <=> Folate. Dihydrofolate + NADP+ <=> Folate + NADPH + H+ (R02236, EC 1.5.1.3). Catalysed by dihydrofolate reductase: folA_2.
  L-Methionine <=> Methanethiol. O-Acetyl-L-homoserine + Methanethiol <=> L-Methionine + Acetate (R00651, EC 2.5.1.49). Catalysed by O-acetylhomoserine (thiol)-lyase: metY (ENLAB_31430).
  P1,P4-Bis(5'-adenosyl)tetraphosphate <=> ADP. P1,P4-Bis(5'-adenosyl)tetraphosphate + H2O <=> 2 ADP (R00125, EC 3.6.1.41). Catalysed by bis(5'-nucleosyl)-tetraphosphatase (symmetrical): ENLAB_03020.
  Adenosine <=> Adenine. Adenosine + Orthophosphate <=> Adenine + alpha-D-Ribose 1-phosphate (R01561, EC 2.4.2.1). Catalysed by purine-nucleoside phosphorylase: ENLAB_20820; purine-nucleoside phosphorylase: deoD.
  AMP <=> Adenine. AMP + Diphosphate <=> Adenine + 5-Phospho-alpha-D-ribose 1-diphosphate (R00190, EC 2.4.2.7). Catalysed by adenine phosphoribosyltransferase: apt (ENLAB_00740).
  3',5'-Cyclic AMP <=> AMP. 3',5'-Cyclic AMP + H2O <=> AMP (R00191, EC 3.1.4.53). Catalysed by 3',5'-cyclic-AMP phosphodiesterase: icc_1 (ENLAB_15520).
  dATP <=> dADP. dATP + Pyruvate <=> dADP + Phosphoenolpyruvate (R01138, EC 2.7.1.40). Catalysed by pyruvate kinase: pykF.
  dADP <=> dAMP. ATP + dAMP <=> ADP + dADP (R01547, EC 2.7.4.3). Catalysed by adenylate kinase: adk.
  Deoxyadenosine <=> Deoxyinosine. Deoxyadenosine + H2O <=> Deoxyinosine + Ammonia (R02556, EC 3.5.4.4). Catalysed by adenosine deaminase: add.
  Deoxyadenosine <=> Adenine. Deoxyadenosine + Orthophosphate <=> Adenine + 2-Deoxy-D-ribose 1-phosphate (R02557, EC 2.4.2.1). Catalysed by purine-nucleoside phosphorylase: ENLAB_20820; purine-nucleoside phosphorylase: deoD.
  ATP <=> dATP. ATP + Formate <=> dATP + CO2 + H2O (R11634, EC 1.1.98.6). Catalysed by ribonucleoside-triphosphate reductase (formate): nrdD.
  L-Methionine <=> L-Methionine S-oxide. L-Methionine + Thioredoxin disulfide + H2O <=> L-Methionine S-oxide + Thioredoxin (R02025, EC 1.8.4.14). Catalysed by L-methionine (R)-S-oxide reductase: ENLAB_27210.
  1-(5'-Phosphoribosyl)-5-amino-4-imidazolecarboxamide <=> 5-Amino-4-imidazolecarboxyamide. 1-(5'-Phosphoribosyl)-5-amino-4-imidazolecarboxamide + Diphosphate <=> 5-Amino-4-imidazolecarboxyamide + 5-Phospho-alpha-D-ribose 1-diphosphate (R04378, EC 2.4.2.7). Catalysed by adenine phosphoribosyltransferase: apt.
  Hypoxanthine <=> Deoxyinosine. Deoxyinosine + Orthophosphate <=> Hypoxanthine + 2-Deoxy-D-ribose 1-phosphate (R02748, EC 2.4.2.1). Catalysed by purine-nucleoside phosphorylase: ENLAB_20820; purine-nucleoside phosphorylase: deoD.
  IMP <=> Hypoxanthine. IMP + Diphosphate <=> Hypoxanthine + 5-Phospho-alpha-D-ribose 1-diphosphate (R01132, EC 2.4.2.8). Catalysed by hypoxanthine phosphoribosyltransferase: hpt.
  IMP <=> GMP. IMP + Ammonia + NADP+ <=> GMP + NADPH + H+ (R01134, EC 1.7.1.7). Catalysed by GMP reductase: guaC (ENLAB_31360).
  Dimethylallyl diphosphate <=> tRNA containing 6-isopentenyladenosine. Dimethylallyl diphosphate + tRNA adenine <=> Diphosphate + tRNA containing 6-isopentenyladenosine (R01122, EC 2.5.1.75). Catalysed by tRNA dimethylallyltransferase: miaA (ENLAB_24910).
  3-Methyl-2-oxobutanoic acid <=> L-Valine. L-Valine + Pyruvate <=> 3-Methyl-2-oxobutanoic acid + L-Alanine (R01215, EC 2.6.1.66). Catalysed by alanine-synthesizing transaminase: aspC_3.
  2-Oxobutanoate <=> Propanoyl-CoA. 2-Oxobutanoate + CoA <=> Propanoyl-CoA + Formate (R06987, EC 2.3.1.54). Catalysed by formate C-acetyltransferase: pflD.
  alpha-D-Glucose <=> D-Fructose (R00878, EC 5.3.1.5). Catalysed by xylose isomerase: xylA_2 (ENLAB_10940).
  D-Fructose <=> D-Fructose 6-phosphate. ATP + D-Fructose <=> ADP + D-Fructose 6-phosphate (R00760, EC 2.7.1.4). Catalysed by fructokinase: scrK_1 (ENLAB_07020), scrK_2 (ENLAB_12100), scrK_3 (ENLAB_16890).
  D-Fructose 1-phosphate <=> Glycerone phosphate. D-Fructose 1-phosphate <=> Glycerone phosphate + D-Glyceraldehyde (R02568, EC 4.1.2.13). Catalysed by fructose-bisphosphate aldolase, class II: ENLAB_07500, fba_1, ENLAB_17390, fba_3, ENLAB_26180.
  D-Fructose 1-phosphate <=> D-Fructose 1,6-bisphosphate. ATP + D-Fructose 1-phosphate <=> ADP + D-Fructose 1,6-bisphosphate (R13203, EC 2.7.1.56). Catalysed by 1-phosphofructokinase: lacC_1 (ENLAB_02380).
  D-Mannose <=> D-Mannose 6-phosphate. Protein N(pi)-phospho-L-histidine + D-Mannose <=> Protein histidine + D-Mannose 6-phosphate (R02630, EC 2.7.1.191). Catalysed by mannose PTS system EIIA component: ENLAB_11050; mannose PTS system EIIAB component: manX_1 (ENLAB_04510), manX_2 (ENLAB_04520), manX_4 (ENLAB_20610); mannose PTS system EIIC component: ptnC_1 (ENLAB_04500), manY (ENLAB_20620); mannose PTS system EIID component: ptnD_1 (ENLAB_04490), manZ (ENLAB_20630).
  D-Fructose <=> D-Fructose 1-phosphate. Protein N(pi)-phospho-L-histidine + D-Fructose <=> Protein histidine + D-Fructose 1-phosphate (R03232, EC 2.7.1.202). Catalysed by fructose PTS system EIIA component: ENLAB_08410, ENLAB_08530, ENLAB_12030, ENLAB_17430, ENLAB_26160; fructose PTS system EIIB component: ENLAB_08400, ENLAB_08520, ENLAB_17420; fructose PTS system EIIBC or EIIC component: ENLAB_02390, ENLAB_08390, ENLAB_08510, ENLAB_12040, ENLAB_17410, fruA2 (ENLAB_26170).
  alpha-D-Glucose <=> beta-D-Glucose (R01602, EC 5.1.3.3). Catalysed by aldose 1-epimerase: galM_1.
  beta-D-Glucose <=> beta-D-Glucose 6-phosphate. ATP + beta-D-Glucose <=> ADP + beta-D-Glucose 6-phosphate (R01600, EC 2.7.1.2). Catalysed by glucokinase: glk_1, glk_2.
  alpha-D-Glucose 6-phosphate <=> alpha-D-Glucose. Protein N(pi)-phospho-L-histidine + D-Glucose <=> Protein histidine + alpha-D-Glucose 6-phosphate (R02738, EC 2.7.1.199). Catalysed by maltose/glucose PTS system EIICB component: ENLAB_30690.
  CTP <=> CMP. CTP + H2O <=> CMP + Diphosphate (R00515, EC 3.6.1.-). Catalysed by nucleoside triphosphate pyrophosphatase: ENLAB_21740.
  Cytidine <=> Uridine. Cytidine + H2O <=> Uridine + Ammonia (R01878, EC 3.5.4.5). Catalysed by cytidine deaminase: cdd_1 (ENLAB_04120), cdd_2 (ENLAB_20760).
  Uracil <=> Cytosine. Cytosine + H2O <=> Uracil + Ammonia (R00974, EC 3.5.4.1). Catalysed by cytosine/creatinine deaminase: ENLAB_07610.
  Cytidine <=> Cytosine. Cytidine + Orthophosphate <=> Cytosine + alpha-D-Ribose 1-phosphate (R02296, EC 2.4.2.2). Catalysed by pyrimidine-nucleoside phosphorylase: deoA.
  CMP <=> Cytidine. ATP + Cytidine <=> ADP + CMP (R00513, EC 2.7.1.48). Catalysed by uridine kinase: udk (ENLAB_13150).
  CMP <=> Cytidine. UTP + Cytidine <=> UDP + CMP (R00516). Catalysed by uridine kinase: udk.
  CMP <=> Cytidine. GTP + Cytidine <=> GDP + CMP (R00517, EC 2.7.1.48). Catalysed by uridine kinase: udk.
  CMP <=> Cytidine. dATP + Cytidine <=> dADP + CMP (R01548). Catalysed by uridine kinase: udk.
  CMP <=> Cytidine. dGTP + Cytidine <=> dGDP + CMP (R02091). Catalysed by uridine kinase: udk.
  CMP <=> Cytidine. dCTP + Cytidine <=> dCDP + CMP (R02371). Catalysed by uridine kinase: udk.
  CMP <=> Cytidine. dUTP + Cytidine <=> dUDP + CMP (R02372). Catalysed by uridine kinase: udk.
  CDP <=> CMP. ATP + CMP <=> ADP + CDP (R00512, EC 2.7.4.25). Catalysed by CMP/dCMP kinase: cmk (ENLAB_28110).
  dUDP <=> dUMP. ATP + dUMP <=> ADP + dUDP (R02098, EC 2.7.4.9). Catalysed by dTMP kinase: tmk.
  dUMP <=> dCMP. dCMP + H2O <=> dUMP + Ammonia (R01663, EC 3.5.4.12). Catalysed by dCMP deaminase: comEB (ENLAB_31960).
  dUTP <=> UTP. UTP + Formate <=> dUTP + CO2 + H2O (R11635, EC 1.1.98.6). Catalysed by ribonucleoside-triphosphate reductase (formate): nrdD.
  CTP <=> dCTP. CTP + Formate <=> dCTP + CO2 + H2O (R11636, EC 1.1.98.6). Catalysed by ribonucleoside-triphosphate reductase (formate): nrdD.
  Glutaconyl-1-CoA <=> Crotonoyl-CoA. Glutaconyl-1-CoA <=> Crotonoyl-CoA + CO2 (R03028, EC 1.3.8.6, 7.2.4.5). Catalysed by carboxybiotin decarboxylase: oadB.
  D-Lysine <=> 6-Amino-2-oxohexanoate. D-Lysine + 2-Oxo acid <=> 6-Amino-2-oxohexanoate + D-Amino acid (R02851, EC 2.6.1.21). Catalysed by D-alanine transaminase: ENLAB_00250.
  L-Serine <=> Dehydroalanine. L-Serine <=> Dehydroalanine + H2O (R00590, EC 4.3.1.17). Catalysed by L-serine dehydratase: sdaA_1, sdaA_2.
  L-Serine <=> 5,10-Methylenetetrahydromethanopterin. L-Serine + 5,6,7,8-Tetrahydromethanopterin <=> 5,10-Methylenetetrahydromethanopterin + Glycine + H2O (R09099, EC 2.1.2.1). Catalysed by glycine hydroxymethyltransferase: glyA.
  Chitobiose <=> N-Acetyl-D-glucosamine. Chitobiose + H2O <=> 2 N-Acetyl-D-glucosamine (R00022, EC 3.2.1.52). Catalysed by beta-N-acetylhexosaminidase: ENLAB_06570; hexosaminidase: ENLAB_12580, ENLAB_12620.
  Hydroxyproline <=> L-1-Pyrroline-3-hydroxy-5-carboxylate. Hydroxyproline + NAD+ <=> L-1-Pyrroline-3-hydroxy-5-carboxylate + NADH + H+ (R03291, EC 1.5.1.2). Catalysed by pyrroline-5-carboxylate reductase: proC.
  Hydroxyproline <=> L-1-Pyrroline-3-hydroxy-5-carboxylate. Hydroxyproline + NADP+ <=> L-1-Pyrroline-3-hydroxy-5-carboxylate + NADPH + H+ (R03293, EC 1.5.1.2). Catalysed by pyrroline-5-carboxylate reductase: proC.
  alpha-D-Ribose 1-phosphate <=> D-Ribose 5-phosphate (R01057, EC 5.4.2.2, 5.4.2.7). Catalysed by phosphoglucomutase: pgm; phosphopentomutase: deoB (ENLAB_20810).
  UMP <=> UTP. UTP + H2O <=> UMP + Diphosphate (R00662, EC 3.6.1.-). Catalysed by nucleoside triphosphate pyrophosphatase: ENLAB_21740.
  UMP <=> Uracil. UMP + Diphosphate <=> Uracil + 5-Phospho-alpha-D-ribose 1-diphosphate (R00966, EC 2.4.2.9). Catalysed by uracil phosphoribosyltransferase: upp (ENLAB_13350); pyrimidine operon attenuation protein / uracil phosphoribosyltransferase: pyrR (ENLAB_01090).
  UMP <=> Uridine. UTP + Uridine <=> UDP + UMP (R00967). Catalysed by uridine kinase: udk.
  UMP <=> Uridine. GTP + Uridine <=> GDP + UMP (R00968, EC 2.7.1.48). Catalysed by uridine kinase: udk.
  UMP <=> Uridine. ITP + Uridine <=> IDP + UMP (R00970). Catalysed by uridine kinase: udk.
  UMP <=> Uridine. dGTP + Uridine <=> dGDP + UMP (R01880). Catalysed by uridine kinase: udk.
  UMP <=> Uridine. dTTP + Uridine <=> dTDP + UMP (R02097). Catalysed by uridine kinase: udk.
  UMP <=> Uridine. dCTP + Uridine <=> dCDP + UMP (R02327). Catalysed by uridine kinase: udk.
  UMP <=> Uridine. dUTP + Uridine <=> dUDP + UMP (R02332). Catalysed by uridine kinase: udk.
  Riboflavin <=> FMN. FMN + H2O <=> Riboflavin + Orthophosphate (R00548, EC 3.1.3.102). Catalysed by FMN hydrolase / 5-amino-6-(5-phospho-D-ribitylamino)uracil phosphatase: cof_5.
  Thiamin diphosphate <=> Thiamin monophosphate. Thiamin diphosphate + H2O <=> Thiamin monophosphate + Orthophosphate (R00615, EC 3.6.1.-). Catalysed by ribosome biogenesis GTPase / thiamine phosphate phosphatase: rsgA.
  Thiamin diphosphate <=> Thiamin triphosphate. Thiamin diphosphate + ADP <=> Thiamin triphosphate + AMP (R11319, EC 2.7.4.3). Catalysed by adenylate kinase: adk.
  Inositol 1-phosphate <=> myo-Inositol. Inositol 1-phosphate + H2O <=> myo-Inositol + Orthophosphate (R01185, EC 3.1.3.25). Catalysed by myo-inositol-1(or 4)-monophosphatase: suhB.
  Menaquinone <=> Menaquinol. Menaquinone + H+ + NADH <=> Menaquinol + NAD+ (R02964, EC 1.6.5.2). Catalysed by NAD(P)H dehydrogenase (quinone): mdaB_2 (ENLAB_25530).
  2-Polyprenyl-6-methoxy-1,4-benzoquinone <=> 2-Polyprenyl-3-methyl-6-methoxy-1,4-benzoquinone. 2-Polyprenyl-6-methoxy-1,4-benzoquinone + S-Adenosyl-L-methionine <=> 2-Polyprenyl-3-methyl-6-methoxy-1,4-benzoquinone + S-Adenosyl-L-homocysteine (R08774). Catalysed by demethylmenaquinone methyltransferase / 2-methoxy-6-polyprenyl-1,4-benzoquinol methylase: ubiE_1.
  Links Ubiquinol and Ubiquinone. 2 Ubiquinol + Oxygen + 4 H+ <=> 2 Ubiquinone + 2 H2O + 4 H+ (R11325, EC 7.1.1.7). Catalysed by cytochrome bd ubiquinol oxidase subunit I: cydA (ENLAB_19070), ubiquinol; cytochrome bd ubiquinol oxidase subunit II: ubiquinol, cydB (ENLAB_19080).
  meso-2,6-Diaminoheptanedioate <=> UDP-N-acetylmuramoyl-L-alanyl-gamma-D-glutamyl-meso-2,6-diaminopimelate. ATP + UDP-N-acetylmuramoyl-L-alanyl-D-glutamate + meso-2,6-Diaminoheptanedioate <=> ADP + Orthophosphate + UDP-N-acetylmuramoyl-L-alanyl-gamma-D-glutamyl-meso-2,6-diaminopimelate (R02788, EC 6.3.2.13). Catalysed by UDP-N-acetylmuramoyl-L-alanyl-D-glutamate--2,6-diaminopimelate ligase: murE_2 (ENLAB_14990).
  UDP-N-acetylmuramoyl-L-alanyl-gamma-D-glutamyl-meso-2,6-diaminopimelate <=> UDP-N-acetylmuramoyl-L-alanyl-D-glutamyl-6-carboxy-L-lysyl-D-alanyl-D-alanine. ATP + UDP-N-acetylmuramoyl-L-alanyl-gamma-D-glutamyl-meso-2,6-diaminopimelate + D-Alanyl-D-alanine <=> ADP + Orthophosphate + UDP-N-acetylmuramoyl-L-alanyl-D-glutamyl-6-carboxy-L-lysyl-D-alanyl-D-alanine (R04617, EC 6.3.2.10). Catalysed by UDP-N-acetylmuramoyl-tripeptide--D-alanyl-D-alanine ligase: murF (ENLAB_13030).
  UDP-N-acetylmuramoyl-L-alanyl-D-glutamyl-6-carboxy-L-lysyl-D-alanyl-D-alanine <=> Undecaprenyl-diphospho-N-acetylmuramoyl-L-alanyl-D-glutamyl-meso-2,6-diaminopimeloyl-D-alanyl-D-alanine. UDP-N-acetylmuramoyl-L-alanyl-D-glutamyl-6-carboxy-L-lysyl-D-alanyl-D-alanine + di-trans,poly-cis-Undecaprenyl phosphate <=> UMP + Undecaprenyl-diphospho-N-acetylmuramoyl-L-alanyl-D-glutamyl-meso-2,6-diaminopimeloyl-D-alanyl-D-alanine (R05630, EC 2.7.8.13). Catalysed by phospho-N-acetylmuramoyl-pentapeptide-transferase: mraY (ENLAB_26570).
  Undecaprenyl-diphospho-N-acetylmuramoyl-L-alanyl-D-glutamyl-meso-2,6-diaminopimeloyl-D-alanyl-D-alanine <=> Undecaprenyl-diphospho-N-acetylmuramoyl-(N-acetylglucosamine)-L-alanyl-D-glutamyl-meso-2,6-diaminopimeloyl-D-alanyl-D-alanine. Undecaprenyl-diphospho-N-acetylmuramoyl-L-alanyl-D-glutamyl-meso-2,6-diaminopimeloyl-D-alanyl-D-alanine + UDP-N-acetyl-alpha-D-glucosamine <=> Undecaprenyl-diphospho-N-acetylmuramoyl-(N-acetylglucosamine)-L-alanyl-D-glutamyl-meso-2,6-diaminopimeloyl-D-alanyl-D-alanine + UDP (R05032, EC 2.4.1.227). Catalysed by UDP-N-acetylglucosamine--N-acetylmuramyl-(pentapeptide) pyrophosphoryl-undecaprenol N-acetylglucosamine transferase: murG_2 (ENLAB_26590).
  Sucrose <=> D-Glucose + D-Fructose. Sucrose + H2O <=> D-Fructose + D-Glucose (R00801, EC 3.2.1.26). Catalysed by beta-fructofuranosidase: sacA_1 (ENLAB_07440), sacA_2 (ENLAB_16910).
  alpha,alpha-Trehalose <=> D-Glucose. alpha,alpha-Trehalose + Orthophosphate <=> D-Glucose + beta-D-Glucose 1-phosphate (R02727, EC 2.4.1.64). Catalysed by alpha,alpha-trehalose phosphorylase: mapA_1 (ENLAB_10730).
  alpha,alpha'-Trehalose 6-phosphate <=> D-Glucose. H2O + alpha,alpha'-Trehalose 6-phosphate <=> D-Glucose + D-Glucose 6-phosphate (R00837, EC 3.2.1.122). Catalysed by maltose-6'-phosphate glucosidase: ENLAB_13520, ENLAB_30700.
  Cellobiose <=> D-Glucose. Cellobiose + H2O <=> 2 D-Glucose (R00306, EC 3.2.1.21). Catalysed by beta-glucosidase: ENLAB_05400, ENLAB_12510, ENLAB_21850, ENLAB_30620; beta-glucosidase: ENLAB_23690.
  Cellodextrin <=> Cellobiose. Cellodextrin + (n-2) H2O <=> (n-2) D-Glucose + Cellobiose (R02887, EC 3.2.1.21). Catalysed by beta-glucosidase: ENLAB_05400, ENLAB_12510, ENLAB_21850, ENLAB_30620; beta-glucosidase: ENLAB_23690.
  1,3-beta-D-Glucan <=> D-Glucose. 1,3-beta-D-Glucan + H2O <=> D-Glucose + 1,3-beta-D-Glucan (R00308, EC 3.2.1.58). Catalysed by glucan 1,3-beta-glucosidase: ENLAB_25000.
  beta-D-Glucoside <=> D-Glucose. beta-D-Glucoside + H2O <=> D-Glucose + ROH (R03527, EC 3.2.1.21). Catalysed by beta-glucosidase: ENLAB_05400, ENLAB_12510, ENLAB_21850, ENLAB_30620; beta-glucosidase: ENLAB_23690.
  L-Xylulose <=> L-Xylulose 1-phosphate. ATP + L-Xylulose <=> ADP + L-Xylulose 1-phosphate (R01902, EC 2.7.1.5). Catalysed by rhamnulokinase: ENLAB_08470.
  L-Xylulose 1-phosphate <=> Glycolaldehyde. L-Xylulose 1-phosphate <=> Glycerone phosphate + Glycolaldehyde (R01785, EC 4.1.2.19). Catalysed by rhamnulose-1-phosphate aldolase: ENLAB_08450.
  L-Arabinose <=> L-Ribulose (R01761, EC 5.3.1.4). Catalysed by L-arabinose isomerase: araA (ENLAB_22740).
  O-Succinyl-L-homoserine <=> 2-Oxobutanoate. O-Succinyl-L-homoserine + H2O <=> 2-Oxobutanoate + Succinate + Ammonia (R00999, EC 2.5.1.48). Catalysed by cystathionine gamma-synthase: metC_2.
  O-Succinyl-L-homoserine <=> L-Homocysteine. O-Succinyl-L-homoserine + Hydrogen sulfide <=> L-Homocysteine + Succinate (R01288, EC 2.5.1.48). Catalysed by cystathionine gamma-synthase: metC_2.
  (Indol-3-yl)acetamide <=> Indole-3-acetate. (Indol-3-yl)acetamide + H2O <=> Indole-3-acetate + Ammonia (R03096, EC 3.5.1.4). Catalysed by amidase: ENLAB_09680.
  Nicotinate D-ribonucleotide <=> Nicotinate. Nicotinate D-ribonucleotide + Diphosphate + ADP + Orthophosphate <=> Nicotinate + 5-Phospho-alpha-D-ribose 1-diphosphate + ATP + H2O + H+ (R01724, EC 6.3.4.21). Catalysed by nicotinate phosphoribosyltransferase: pncB (ENLAB_10370).
  Nicotinate D-ribonucleoside <=> Nicotinate. Nicotinate D-ribonucleoside + Orthophosphate <=> Nicotinate + alpha-D-Ribose 1-phosphate + H+ (R02295, EC 2.4.2.1). Catalysed by purine-nucleoside phosphorylase: ENLAB_20820; purine-nucleoside phosphorylase: deoD.
  NAD+ <=> NADP+. ATP + NAD+ <=> ADP + NADP+ (R00104, EC 2.7.1.23). Catalysed by NAD+ kinase: ENLAB_29870.
  NAD+ <=> Nicotinamide. NAD+ + Histone N6-acetyl-L-lysine + H2O <=> Nicotinamide + Histone-L-lysine + O-Acetyl-ADP-ribose + H+ (R10633, EC 2.3.1.286). Catalysed by NAD-dependent protein deacetylase/lipoamidase: ENLAB_22140.
  NAD+ <=> Nicotinamide. NAD+ + Protein N6-acetyl-L-lysine + H2O <=> Nicotinamide + Protein lysine + O-Acetyl-ADP-ribose + H+ (R10634, EC 2.3.1.286). Catalysed by NAD-dependent protein deacetylase/lipoamidase: ENLAB_22140.
  dGDP <=> dGTP. dGTP + Pyruvate <=> dGDP + Phosphoenolpyruvate (R01858, EC 2.7.1.40). Catalysed by pyruvate kinase: pykF.
  dGDP <=> dGMP. ATP + dGMP <=> ADP + dGDP (R02090, EC 2.7.4.8). Catalysed by guanylate kinase: gmk.
  dCDP <=> dCMP. ATP + dCMP <=> ADP + dCDP (R01665, EC 2.7.4.25). Catalysed by CMP/dCMP kinase: cmk.
  L-Alanine <=> Pyruvate. L-Alanine + NAD+ + H2O <=> Pyruvate + Ammonia + NADH + H+ (R00396, EC 1.4.1.1). Catalysed by alanine dehydrogenase: ald (ENLAB_09830).
  L-Alanine <=> D-Alanine (R00401, EC 5.1.1.1). Catalysed by alanine racemase: alr (ENLAB_12960).
  2,3-Dihydroxytoluene <=> 2-Hydroxy-6-keto-2,4-heptadienoate. 2,3-Dihydroxytoluene + Oxygen <=> 2-Hydroxy-6-keto-2,4-heptadienoate (R04089, EC 1.13.11.2). Catalysed by catechol 2,3-dioxygenase: ENLAB_22330, ENLAB_30950.
  L-Citrulline <=> L-Arginine. L-Arginine + H2O <=> L-Citrulline + Ammonia (R00552, EC 3.5.3.6). Catalysed by arginine deiminase: arcA_1 (ENLAB_15360), arcA_2 (ENLAB_27730).
  4-Guanidinobutanamide <=> 4-Guanidinobutanoate. 4-Guanidinobutanamide + H2O <=> 4-Guanidinobutanoate + Ammonia (R03180, EC 3.5.1.4). Catalysed by amidase: ENLAB_09680.
  D-Arginine <=> 5-Guanidino-2-oxopentanoate. D-Arginine + 2-Oxo acid <=> 5-Guanidino-2-oxopentanoate + D-Amino acid (R02924, EC 2.6.1.21). Catalysed by D-alanine transaminase: ENLAB_00250.
  Indole <=> L-Tryptophan. L-Serine + Indole <=> L-Tryptophan + H2O (R00674, EC 4.2.1.20). Catalysed by tryptophan synthase alpha chain: trpA; tryptophan synthase beta chain: trpB.
  Pyridoxamine phosphate <=> Pyridoxamine. ATP + Pyridoxamine <=> ADP + Pyridoxamine phosphate (R02493, EC 2.7.1.35). Catalysed by pyridoxine kinase: thiD_1, thiD_2.
  D-Gluconic acid <=> 6-Phospho-D-gluconate. ATP + D-Gluconic acid <=> ADP + 6-Phospho-D-gluconate (R01737, EC 2.7.1.12). Catalysed by gluconokinase: gntK (ENLAB_30710).
  O-Phospho-L-serine <=> L-Cysteine. O-Phospho-L-serine + Hydrogen sulfide <=> L-Cysteine + Orthophosphate (R07274, EC 2.5.1.47). Catalysed by cysteine synthase: cysK_1, cysK_2.
  Thymine <=> Thymidine. Thymidine + Orthophosphate <=> Thymine + 2-Deoxy-D-ribose 1-phosphate (R01570, EC 2.4.2.2). Catalysed by pyrimidine-nucleoside phosphorylase: deoA.
  Thymidine <=> dTMP. ATP + Thymidine <=> ADP + dTMP (R01567, EC 2.7.1.21). Catalysed by thymidine kinase: tdk (ENLAB_13400).
  dTTP <=> dTMP. dTTP + H2O <=> dTMP + Diphosphate (R11323, EC 3.6.1.-). Catalysed by nucleoside triphosphate pyrophosphatase: ENLAB_21740.
  Biotin <=> Biotinyl-5'-AMP. ATP + Biotin <=> Diphosphate + Biotinyl-5'-AMP (R01074, EC 6.3.4.15). Catalysed by BirA family transcriptional regulator, biotin operon repressor / biotin---[acetyl-CoA-carboxylase] ligase: birA (ENLAB_17490).
  Biotinyl-5'-AMP <=> Holo-[carboxylase]. Biotinyl-5'-AMP + Apo-[carboxylase] <=> AMP + Holo-[carboxylase] (R05145, EC 6.3.4.15). Catalysed by BirA family transcriptional regulator, biotin operon repressor / biotin---[acetyl-CoA-carboxylase] ligase: birA.
  Allantoate <=> (S)-Ureidoglycine. Allantoate + H2O <=> (S)-Ureidoglycine + Ammonia + CO2 (R02423, EC 3.5.3.9). Catalysed by allantoate deiminase: allC (ENLAB_08350).
  (S)-Ureidoglycine <=> (S)-Ureidoglycolate. (S)-Ureidoglycine + H2O <=> (S)-Ureidoglycolate + Ammonia (R05554, EC 3.5.3.26). Catalysed by (S)-ureidoglycine aminohydrolase: ENLAB_08340.
  HCO3- <=> CO2. HCO3- + H+ <=> CO2 + H2O (R10092, EC 4.2.1.1). Catalysed by carbonic anhydrase: cah (ENLAB_01190); carbonic anhydrase: ENLAB_24870.
  (S)-Ureidoglycolate <=> Oxalureate. (S)-Ureidoglycolate + NAD+ <=> Oxalureate + NADH + H+ (R02935, EC 1.1.1.350). Catalysed by ureidoglycolate dehydrogenase (NAD+): ENLAB_08150, ENLAB_08330.
  (S)-Ureidoglycolate <=> Oxalureate. (S)-Ureidoglycolate + NADP+ <=> Oxalureate + NADPH + H+ (R02936, EC 1.1.1.154). Catalysed by ureidoglycolate dehydrogenase (NAD+): ENLAB_08150, ENLAB_08330.
  (S)-Ureidoglycine <=> Glycine. (S)-Ureidoglycine + Glyoxylate <=> Glycine + Oxalureate (R10908, EC 2.6.1.112). Catalysed by (S)-ureidoglycine---glyoxylate transaminase: phnW (ENLAB_08270).
  Starch <=> Dextrin. Starch <=> Dextrin + Maltose (R02112, EC 3.2.1.1, 3.2.1.133). Catalysed by alpha-amylase: ENLAB_02360; cyclomaltodextrinase / maltogenic alpha-amylase / neopullulanase: ENLAB_11730.
  Cyclomaltodextrin <=> Maltodextrin. Cyclomaltodextrin + H2O <=> Maltodextrin (R03122, EC 3.2.1.54). Catalysed by cyclomaltodextrinase / maltogenic alpha-amylase / neopullulanase: ENLAB_11730.
  Maltodextrin <=> Maltose. Maltodextrin + H2O <=> Maltose (R11262, EC 3.2.1.1, 3.2.1.133). Catalysed by alpha-amylase: ENLAB_02360; cyclomaltodextrinase / maltogenic alpha-amylase / neopullulanase: ENLAB_11730.
  Maltose <=> D-Glucose. Maltose + Orthophosphate <=> D-Glucose + beta-D-Glucose 1-phosphate (R01555, EC 2.4.1.8). Catalysed by maltose phosphorylase: mapA_3 (ENLAB_13570).
  Tetrahydrobiopterin <=> 7,8-Dihydrobiopterin. Tetrahydrobiopterin + NADP+ <=> 7,8-Dihydrobiopterin + NADPH + H+ (R11765, EC 1.5.1.3). Catalysed by dihydrofolate reductase: folA_2.
  Naringenin 7-O-beta-D-glucoside <=> Naringin. Naringin + H2O <=> Naringenin 7-O-beta-D-glucoside + beta-L-Rhamnose (R13064, EC 3.2.1.40). Catalysed by alpha-L-rhamnosidase: ENLAB_23930.
  Naringenin <=> Naringenin 7-O-beta-D-glucoside. Naringenin 7-O-beta-D-glucoside + H2O <=> Naringenin + beta-D-Glucose (R13081, EC 3.2.1.21). Catalysed by beta-glucosidase: ENLAB_05400, ENLAB_12510, ENLAB_21850, ENLAB_30620; beta-glucosidase: ENLAB_23690.
  (S)-4-Hydroxymandelonitrile <=> Dhurrin. Dhurrin + H2O <=> (S)-4-Hydroxymandelonitrile + beta-D-Glucose (R10035, EC 3.2.1.21). Catalysed by beta-glucosidase: ENLAB_05400, ENLAB_12510, ENLAB_21850, ENLAB_30620; beta-glucosidase: ENLAB_23690.
  Reduced FMN <=> FMN. Reduced FMN + NADP+ <=> FMN + NADPH + H+ (R05706, EC 1.5.1.39). Catalysed by FMN reductase [NAD(P)H]: nfnB_3.
  S-(Hydroxymethyl)glutathione <=> S-Formylglutathione. S-(Hydroxymethyl)glutathione + NAD+ <=> S-Formylglutathione + NADH + H+ (R06983, EC 1.1.1.284). Catalysed by S-(hydroxymethyl)glutathione dehydrogenase / alcohol dehydrogenase: ENLAB_07320.
  Propanoate <=> Propanoyl phosphate. ATP + Propanoate <=> ADP + Propanoyl phosphate (R01353, EC 2.7.2.1). Catalysed by acetate kinase: ackA.
  D-Galactosamine 6-phosphate <=> D-Tagatose 6-phosphate. D-Galactosamine 6-phosphate + H2O <=> D-Tagatose 6-phosphate + Ammonia (R08365, EC 3.5.99.-). Catalysed by D-galactosamine 6-phosphate deaminase/isomerase: ENLAB_20540.
  D-Tagatose 6-phosphate <=> D-Tagatose 1,6-bisphosphate. D-Tagatose 6-phosphate + ATP <=> D-Tagatose 1,6-bisphosphate + ADP (R03236, EC 2.7.1.11, 2.7.1.144). Catalysed by 6-phosphofructokinase 1: pfkA; tagatose 6-phosphate kinase: lacC_2 (ENLAB_22490).
  D-Tagatose 1,6-bisphosphate <=> D-Glyceraldehyde 3-phosphate. D-Tagatose 1,6-bisphosphate <=> Glycerone phosphate + D-Glyceraldehyde 3-phosphate (R01069, EC 4.1.2.40). Catalysed by tagatose 1,6-diphosphate aldolase: lacD_1 (ENLAB_12020), lacD_2 (ENLAB_20550), lacD_3 (ENLAB_27450); tagatose 1,6-diphosphate aldolase GatY/KbaY: fba_2 (ENLAB_13310).
  D-Tagatose 6-phosphate <=> D-Tagatose 1,6-bisphosphate. CTP + D-Tagatose 6-phosphate <=> CDP + D-Tagatose 1,6-bisphosphate (R03237, EC 2.7.1.11). Catalysed by 6-phosphofructokinase 1: pfkA.
  D-Tagatose 6-phosphate <=> D-Tagatose 1,6-bisphosphate. UTP + D-Tagatose 6-phosphate <=> UDP + D-Tagatose 1,6-bisphosphate (R03238, EC 2.7.1.11). Catalysed by 6-phosphofructokinase 1: pfkA.
  D-Tagatose 6-phosphate <=> D-Tagatose 1,6-bisphosphate. ITP + D-Tagatose 6-phosphate <=> IDP + D-Tagatose 1,6-bisphosphate (R03239, EC 2.7.1.11). Catalysed by 6-phosphofructokinase 1: pfkA.
  myo-Inositol 4-phosphate <=> myo-Inositol. myo-Inositol 4-phosphate + H2O <=> myo-Inositol + Orthophosphate (R01186, EC 3.1.3.25). Catalysed by myo-inositol-1(or 4)-monophosphatase: suhB.
  Glycerone <=> Glycerone phosphate. Phosphoenolpyruvate + Glycerone <=> Pyruvate + Glycerone phosphate (R01012, EC 2.7.1.121). Catalysed by phosphoenolpyruvate---glycerone phosphotransferase subunit DhaK: DAK_1 (ENLAB_12170); phosphoenolpyruvate---glycerone phosphotransferase subunit DhaL: DAK_2 (ENLAB_12180); phosphoenolpyruvate---glycerone phosphotransferase subunit DhaM: ENLAB_12160.
  Glycerone <=> Glycerol. Glycerol + NAD+ <=> Glycerone + NADH + H+ (R01034, EC 1.1.1.6). Catalysed by glycerol dehydrogenase: gldA_1 (ENLAB_02700).
  Putrescine <=> N-Acetylputrescine. Acetyl-CoA + Putrescine <=> CoA + N-Acetylputrescine (R01154, EC 2.3.1.57). Catalysed by diamine N-acetyltransferase: ENLAB_04610.
  3,4-Dihydroxymandelaldehyde <=> 3,4-Dihydroxyphenylethyleneglycol. 3,4-Dihydroxyphenylethyleneglycol + NAD+ <=> 3,4-Dihydroxymandelaldehyde + NADH + H+ (R04880, EC 1.1.1.1). Catalysed by S-(hydroxymethyl)glutathione dehydrogenase / alcohol dehydrogenase: ENLAB_07320; acetaldehyde dehydrogenase / alcohol dehydrogenase: adhE; alcohol dehydrogenase, propanol-preferring: adhP.
  Creatinine <=> N-Methylhydantoin. Creatinine + H2O <=> N-Methylhydantoin + Ammonia (R02922, EC 3.5.4.21). Catalysed by cytosine/creatinine deaminase: ENLAB_07610.
  N-Methylhydantoin <=> N-Carbamoylsarcosine. ATP + N-Methylhydantoin + 2 H2O <=> ADP + Orthophosphate + N-Carbamoylsarcosine (R03187, EC 3.5.2.14). Catalysed by N-methylhydantoinase A: ENLAB_03960.
  3'-Phosphoadenylyl sulfate <=> Adenylyl sulfate. 3'-Phosphoadenylyl sulfate + H2O <=> Adenylyl sulfate + Orthophosphate (R00508, EC 3.1.3.7). Catalysed by bifunctional oligoribonuclease and PAP phosphatase NrnA: ENLAB_11670.
  Galactitol <=> Galactitol 1-phosphate. Galactitol + Protein N(pi)-phospho-L-histidine <=> Galactitol 1-phosphate + Protein histidine (R05570, EC 2.7.1.200). Catalysed by galactitol PTS system EIIA component: ENLAB_13280, ENLAB_22510, ENLAB_32520; galactitol PTS system EIIB component: ENLAB_13300, ENLAB_22520, ENLAB_32500; galactitol PTS system EIIC component: ENLAB_13290, ENLAB_22530, ENLAB_32510.
  D-Galactose <=> D-Tagatose (R13545, EC 5.3.1.4). Catalysed by L-arabinose isomerase: araA.
  UDP-L-arabinose <=> UDP-L-arabinofuranose (R09009, EC 5.4.99.9). Catalysed by UDP-galactopyranose mutase: glf.
  Arabinan <=> L-Arabinose. Arabinan + H2O <=> Arabinan + L-Arabinose (R01762, EC 3.2.1.55). Catalysed by alpha-L-arabinofuranosidase: abfA_1 (ENLAB_17060), abfA_3 (ENLAB_22960), abfA_4 (ENLAB_23210).
  Lactose <=> alpha-D-Glucose + D-Galactose. Lactose + H2O <=> alpha-D-Glucose + D-Galactose (R01678, EC 3.2.1.23). Catalysed by beta-galactosidase: ENLAB_09860, ENLAB_33170; evolved beta-galactosidase subunit alpha: lacZ (ENLAB_17070).
  Raffinose <=> Sucrose. Raffinose + H2O <=> D-Galactose + Sucrose (R01103, EC 3.2.1.22). Catalysed by alpha-galactosidase: ENLAB_17150; alpha-galactosidase: galA_1 (ENLAB_06210), galA_2 (ENLAB_07220).
  Raffinose <=> Melibiose. Raffinose + H2O <=> Melibiose + D-Fructose (R02410, EC 3.2.1.26). Catalysed by beta-fructofuranosidase: sacA_1, sacA_2.
  Melibiose <=> D-Glucose. Melibiose + H2O <=> D-Galactose + D-Glucose (R01101, EC 3.2.1.22). Catalysed by alpha-galactosidase: ENLAB_17150; alpha-galactosidase: galA_1, galA_2.
  Stachyose <=> D-Gal alpha 1->6D-Gal alpha 1->6D-Glucose. Stachyose + H2O <=> D-Gal alpha 1->6D-Gal alpha 1->6D-Glucose + D-Fructose (R03635, EC 3.2.1.26). Catalysed by beta-fructofuranosidase: sacA_1, sacA_2.
  D-Gal alpha 1->6D-Gal alpha 1->6D-Glucose <=> D-Galactose. D-Gal alpha 1->6D-Gal alpha 1->6D-Glucose + H2O <=> D-Galactose + Melibiose (R05549, EC 3.2.1.22). Catalysed by alpha-galactosidase: ENLAB_17150; alpha-galactosidase: galA_1, galA_2.
  Raffinose <=> Stachyose. Stachyose + H2O <=> Raffinose + D-Galactose (R03634, EC 3.2.1.22). Catalysed by alpha-galactosidase: ENLAB_17150; alpha-galactosidase: galA_1, galA_2.
  sn-Glycerol 3-phosphate <=> Glycerone phosphate. sn-Glycerol 3-phosphate + NAD+ <=> Glycerone phosphate + NADH + H+ (R00842, EC 1.1.1.94). Catalysed by glycerol-3-phosphate dehydrogenase (NAD(P)+): gpsA (ENLAB_04230).
  sn-Glycerol 3-phosphate <=> Glycerone phosphate. sn-Glycerol 3-phosphate + NADP+ <=> Glycerone phosphate + NADPH + H+ (R00844, EC 1.1.1.94). Catalysed by glycerol-3-phosphate dehydrogenase (NAD(P)+): gpsA.
